Cardiolipin Biosynthesis CL(18:2(9Z,12Z)/22:5(7Z,10Z,13Z,16Z,19Z)/18:1(9Z)/18:1(9Z)) (SMP0296819)

Organism: Mus musculus
Category: Metabolite Pathway / Metabolic

Description:
Cardiolipin (CL) is an important component of the inner mitochondrial membrane where it constitutes about 20% of the total lipid composition. It is essential for the optimal function of numerous enzymes that are involved in mitochondrial energy metabolism (Wikipedia). Cardiolipin biosynthesis occurs mainly in the mitochondria, but there also exists an alternative synthesis route for CDP-diacylglycerol that takes place in the endoplasmic reticulum. This second route may supplement this pathway. All membrane-localized enzymes are coloured dark green in the image. First, dihydroxyacetone phosphate (or glycerone phosphate) from glycolysis is used by the cytosolic enzyme glycerol-3-phosphate dehydrogenase [NAD(+)] to synthesize sn-glycerol 3-phosphate. Second, the mitochondrial outer membrane enzyme glycerol-3-phosphate acyltransferase esterifies an acyl-group to the sn-1 position of sn-glycerol 3-phosphate to form 1-acyl-sn-glycerol 3-phosphate (lysophosphatidic acid or LPA). Third, the enzyme 1-acyl-sn-glycerol-3-phosphate acyltransferase converts LPA into phosphatidic acid (PA or 1,2-diacyl-sn-glycerol 3-phosphate) by esterifying an acyl-group to the sn-2 position of the glycerol backbone. PA is then transferred to the inner mitochondrial membrane to continue cardiolipin synthesis. Fourth, magnesium-dependent phosphatidate cytidylyltransferase catalyzes the conversion of PA into CDP-diacylglycerol. Fifth, CDP-diacylglycerol--glycerol-3-phosphate 3-phosphatidyltransferase synthesizes phosphatidylglycerophosphate (PGP). Sixth, phosphatidylglycerophosphatase and protein-tyrosine phosphatase dephosphorylates PGP to form phosphatidylglycerol (PG). Last, cardiolipin synthase catalyzes the synthesis of cardiolipin by transferring a phosphatidyl group from a second CDP-diacylglycerol to PG. It requires a divalent metal cation cofactor.

Reactions among these elements:
1. Dihydroxyacetone phosphate + NADH => Glycerol 3-phosphate + NAD; catalysed by Glycerol-3-phosphate dehydrogenase [NAD(+)], cytoplasmic (Gpd1)
2. Linoleoyl-CoA + Glycerol 3-phosphate => Coenzyme A + LysoPA(18:2(9Z,12Z)/0:0); catalysed by Glycerol-3-phosphate acyltransferase (Gpam), glycerol-3-phosphate acyltransferase
3. LysoPA(18:2(9Z,12Z)/0:0) + Clupanodonoyl-CoA => PA(18:2(9Z,12Z)/22:5(7Z,10Z,13Z,16Z,19Z)) + Coenzyme A; catalysed by 1-Acyl-sn-glycerol-3-phosphate acyltransferase epsilon (Agpat5)
4. Cytidine triphosphate + PA(18:2(9Z,12Z)/22:5(7Z,10Z,13Z,16Z,19Z)) => Pyrophosphate + CDP-DG(18:2(9Z,12Z)/22:5(7Z,10Z,13Z,16Z,19Z)); catalysed by Phosphatidate cytidylyltransferase 2 (Cds2)
5. CDP-DG(18:2(9Z,12Z)/22:5(7Z,10Z,13Z,16Z,19Z)) + Glycerol 3-phosphate => PGP(18:2(9Z,12Z)/22:5(7Z,10Z,13Z,16Z,19Z)) + Cytidine monophosphate; catalysed by CDP-diacylglycerol--glycerol-3-phosphate 3-phosphatidyltransferase, mitochondrial (Pgs1)

Proteins:
Glycerol-3-phosphate dehydrogenase [NAD(+)], cytoplasmic (Gpd1, P13707); Glycerol-3-phosphate dehydrogenase [NAD(+)], cytoplasmic (Gpd1, Q5DTS5); 1-Acyl-sn-glycerol-3-phosphate acyltransferase epsilon (Agpat5, Q9D1E8); 1-acyl-sn-glycerol-3-phosphate acyltransferase epsilon (Agpat5, Q8CGN6); Phosphatidate cytidylyltransferase 2 (Cds2, Q99L43); Phosphatidate cytidylyltransferase 2 (Cds2, Q6NSU1); CDP-diacylglycerol--glycerol-3-phosphate 3-phosphatidyltransferase, mitochondrial (Pgs1, Q8BHF7); CDP-diacylglycerol--glycerol-3-phosphate 3-phosphatidyltransferase, mitochondrial (Pgs1, Q8R4R7); Phosphatidylglycerophosphatase and protein-tyrosine phosphatase 1 (Ptpmt1, Q66GT5); Phosphatidylglycerophosphatase and protein-tyrosine phosphatase 1 (Ptpmt1, Q9D622); Glycerol-3-phosphate acyltransferase; Cardiolipin synthase

Genes in the diagram:
Gpam, Crls1

Metabolites:
CDP-DG(18:1(9Z)/18:1(9Z)); CDP-DG(18:2(9Z,12Z)/22:5(7Z,10Z,13Z,16Z,19Z)); Clupanodonoyl-CoA; Coenzyme A; Cytidine monophosphate; Cytidine triphosphate; Dihydroxyacetone phosphate; Glycerol 3-phosphate; Hydrogen Ion; Linoleoyl-CoA; LysoPA(18:2(9Z,12Z)/0:0); NAD; NADH; PA(18:2(9Z,12Z)/22:5(7Z,10Z,13Z,16Z,19Z)); PG(16:0/16:0); PGP(18:2(9Z,12Z)/22:5(7Z,10Z,13Z,16Z,19Z)); Phosphate; Pyrophosphate; Water

References:
PMID 3027100, PMID 3755721, PMID 3015943, PMID 1721057, PMID 16682971, PMID 16141072